One subsystem of AGORA2 Streptococcus pneumoniae GA54354, a genome-scale metabolic model of Streptococcus pneumoniae GA54354, version 2.01: 20 reactions and 22 genes.

- 5 Methyltetrahydropteroyltri L glutamate + S-Adenosyl-L-homocysteine + proton ⇌ S-Adenosyl-L-methionine + Tetrahydropteroyltri L glutamate in the cytosol. Methyltransferase (EC 2.1.1.-), encoded by CN62_RS06040. MetaNetX MNXR29256.
- S-Adenosyl-L-homocysteine + Water ⇌ Adenine + S-Ribosyl-L-homocysteine in the cytosol. S-adenosylhomocysteine nucleosidase reversible (EC 3.2.2.9), encoded by CN62_RS07880 and CN62_RS07880. MetaNetX MNXR579.
- S-Ribosyl-L-homocysteine → 4,5-dihydroxy-2,3-pentanedione + L-homocysteine in the cytosol. S-ribosylhomocysteine cleavage enzyme (EC 4.4.1.21), encoded by CN62_RS05025. MetaNetX MNXR4623.
- O-Acetyl-L-homoserine + Reduced thioredoxin + thiosulfate(2-) ⇌ Acetate + proton + L-homocysteine + Sulfite + Oxidized thioredoxin in the cytosol. O-Acetyl-L-homoserine acetate-lyase (EC 2.5.1.49), encoded by CN62_RS14595 or CN62_RS08820. MetaNetX MNXR93985.
- O-Acetyl-L-serine + Reduced thioredoxin + thiosulfate(2-) ⇌ Acetate + L-cysteine + proton + Sulfite + Oxidized thioredoxin in the cytosol. cysteine synthase (Thiosulfate) (EC 2.5.1.47), encoded by CN62_RS13685. MetaNetX MNXR82091.
- L-cysteine + Water → Hydrogen sulfide + Ammonium + Pyruvate in the cytosol. Cysteine Desulfhydrase (EC 4.4.1.1), encoded by CN62_RS06405. MetaNetX MNXR82085.
- O-Acetyl-L-homoserine + Hydrogen sulfide → Acetate + proton + L-homocysteine in the cytosol. O-acetylhomoserine (thiol)-lyase (EC 2.5.1.49), encoded by 1105115.3.1190.peg or 1105115.3.1191.peg. MetaNetX MNXR30666.
- L-homocysteine + L-serine → L-cystathionine + Water in the cytosol. Cystathionine Beta-Synthase (EC 4.2.1.22), encoded by 1105115.3.2176_5.peg. Rhea 10115; KEGG R01290; MetaNetX MNXR97019.
- L-cystathionine + Water → L-homocysteine + Ammonium + Pyruvate in the cytosol. cystathionine b-lyase (EC 4.4.1.8), encoded by 1105115.3.670_18.peg. MetaNetX MNXR93712.
- 5 Methyltetrahydropteroyltri L glutamate + L-homocysteine → L-methionine + Tetrahydropteroyltri L glutamate in the cytosol. 5 methyltetrahydropteroyltriglutamate homocysteine S methyltransferase (EC 2.1.1.14), encoded by 1105115.3.587_18.peg. MetaNetX MNXR7613.
- ATP + Water + L-methionine → S-Adenosyl-L-methionine + hydrogenphosphate + Diphosphate in the cytosol. Methionine Adenosyltransferase (EC 2.5.1.6), encoded by CN62_RS06835. Rhea 21083; KEGG R00177; MetaNetX MNXR101407.
- L-Methionine Sulfoxide + Reduced thioredoxin ⇌ Water + L-methionine + Oxidized thioredoxin in the cytosol. L-methionine-S-oxide reductase, reversible (EC 1.8.4.13, 1.8.4.14), encoded by CN62_RS06340 or CN62_RS09440. MetaNetX MNXR83306.
- L-cysteine + O-Succinyl-L-homoserine ⇌ L-cystathionine + proton + Succinate in the cytosol. O-succinylhomoserine lyase reversible (EC 4.2.99.9), encoded by CN62_RS10120. MetaNetX MNXR15065.
- O-Acetyl-L-serine + Hydrogen sulfide → Acetate + L-cysteine + proton in the cytosol. cysteine synthase (EC 2.5.1.47), encoded by 1105115.3.2176_5.peg. MetaNetX MNXR30965.
- O-Acetyl-L-homoserine + L-cysteine → Acetate + L-cystathionine + proton in the cytosol. O-Acetyl-L-homoserine succinate-lyase (adding cysteine) (EC 2.5.1.48), encoded by 1105115.3.1473.peg. MetaNetX MNXR79604.
- Hydrogen sulfide + O-Succinyl-L-homoserine → proton + L-homocysteine + Succinate in the cytosol. O-succinylhomoserine lyase (H2S), irreversible (EC 4.2.99.9), encoded by CN62_RS14595 or CN62_RS08820. MetaNetX MNXR32404.
- L-homoserine + Succinyl-CoA → Coenzyme A + O-Succinyl-L-homoserine in the cytosol. homoserine O-succinyltransferase (EC 2.3.1.46), encoded by 1105115.3.1527.peg. MetaNetX MNXR3051.
- Water + O-Succinyl-L-homoserine → 2-Oxobutanoate + proton + Ammonium + Succinate in the cytosol. O-succinylhomoserine lyase (elimination), encoded by CN62_RS10120.
- Acetyl-CoA + L-serine → O-Acetyl-L-serine + Coenzyme A in the cytosol. Serine acetyltransferase (EC 2.3.1.30), encoded by 1105115.3.2055_3.peg or 1105115.3.590_1.peg. MetaNetX MNXR4808.
- L-serine → Ammonium + Pyruvate in the cytosol. L-Serine Ammonia-Lyase Ec:4.3.1.17, encoded by CN62_RS03865 and CN62_RS03870. MetaNetX MNXR84190.

Subsystem: Methionine and cysteine metabolism